Pathway: Arginine and proline metabolism - Salmonella enterica subsp. enterica serovar Typhimurium DT2
KEGG pathway senr00330
Organism: Salmonella enterica subsp. enterica serovar Typhimurium DT2 (Prokaryotes > Bacteria > Enterobacteria > Salmonella)
Genes are placed on KEGG's reference pathway by orthology. The organism may not use every step.
Class: Metabolism > Amino acid metabolism

[Arginine succinyltransferase pathway, arginine => glutamate (module M00879, complete in this genome)]
(1) L-Arginine => N2-Succinyl-L-arginine. Succinyl-CoA + L-Arginine <=> CoA + N2-Succinyl-L-arginine (R00832, EC 2.3.1.109). Catalysed by arginine N-succinyltransferase: astA (STMDT2_12371).
(2) N2-Succinyl-L-arginine => N2-Succinyl-L-ornithine. N2-Succinyl-L-arginine + 2 H2O <=> N2-Succinyl-L-ornithine + CO2 + 2 Ammonia (R04189, EC 3.5.3.23). Catalysed by succinylarginine dihydrolase: astB (STMDT2_12391).
(3) N2-Succinyl-L-ornithine => N-Succinyl-L-glutamate 5-semialdehyde. N2-Succinyl-L-ornithine + 2-Oxoglutarate <=> N-Succinyl-L-glutamate 5-semialdehyde + L-Glutamate (R04217, EC 2.6.1.81). Catalysed by succinylornithine aminotransferase: argD (STMDT2_12361).
(4) N-Succinyl-L-glutamate 5-semialdehyde => N-Succinyl-L-glutamate. N-Succinyl-L-glutamate 5-semialdehyde + NAD+ + H2O <=> N-Succinyl-L-glutamate + NADH + H+ (R05049, EC 1.2.1.71). Catalysed by succinylglutamic semialdehyde dehydrogenase: astD (STMDT2_12381).
(5) N-Succinyl-L-glutamate => L-Glutamate. N-Succinyl-L-glutamate + H2O <=> L-Glutamate + Succinate (R00411, EC 3.5.1.96). Catalysed by succinylglutamate desuccinylase: astE (STMDT2_12401).

[Polyamine biosynthesis, arginine => agmatine => putrescine => spermidine (module M00133, complete in this genome)]
(1) L-Arginine => Agmatine. L-Arginine <=> Agmatine + CO2 (R00566, EC 4.1.1.19). Catalysed by arginine decarboxylase: adi (STMDT2_41471); arginine decarboxylase: speA (STMDT2_29821).
(2) Agmatine => Putrescine. Agmatine + H2O <=> Putrescine + Urea (R01157, EC 3.5.3.11). Catalysed by agmatinase: speB (STMDT2_29741).
(3) New starting compound: S-Adenosyl-L-methionine => S-Adenosylmethioninamine. S-Adenosyl-L-methionine + H+ <=> S-Adenosylmethioninamine + CO2 (R00178, EC 4.1.1.50). Catalysed by S-adenosylmethionine decarboxylase: speD (STMDT2_01671).
(4) S-Adenosylmethioninamine + Putrescine => Spermidine. S-Adenosylmethioninamine + Putrescine <=> 5'-Methylthioadenosine + Spermidine (R01920, EC 2.5.1.16). Catalysed by spermidine synthase: speE (STMDT2_01681).

[Proline biosynthesis, glutamate => proline (module M00015, complete in this genome)]
(1) L-Glutamate => L-Glutamyl 5-phosphate. ATP + L-Glutamate <=> ADP + L-Glutamyl 5-phosphate (R00239, EC 2.7.2.11). Catalysed by glutamate 5-kinase: proB (STMDT2_03191).
(2) L-Glutamyl 5-phosphate => L-Glutamate 5-semialdehyde. L-Glutamate 5-semialdehyde + Orthophosphate + NADP+ <=> L-Glutamyl 5-phosphate + NADPH + H+ (R03313, EC 1.2.1.41). Catalysed by glutamate-5-semialdehyde dehydrogenase: proA (STMDT2_03201).
(3) L-Glutamate 5-semialdehyde <=> (S)-1-Pyrroline-5-carboxylate. L-Glutamate 5-semialdehyde <=> (S)-1-Pyrroline-5-carboxylate + H2O (R03314). Non-enzymatic.
(4) (S)-1-Pyrroline-5-carboxylate <=> L-Proline. L-Proline + NADP+ <=> (S)-1-Pyrroline-5-carboxylate + NADPH + H+ (R01251, EC 1.5.1.2). Catalysed by pyrroline-5-carboxylate reductase: proC (STMDT2_03821).

[Proline degradation, proline => glutamate (module M00970, complete in this genome)]
(1) L-Proline => (S)-1-Pyrroline-5-carboxylate. L-Proline + Quinone <=> (S)-1-Pyrroline-5-carboxylate + Hydroquinone (R01253, EC 1.5.5.2). Catalysed by RHH-type transcriptional regulator, proline utilization regulon repressor / proline dehydrogenase / delta 1-pyrroline-5-carboxylate dehydrogenase: putA (STMDT2_10591).
(2) (S)-1-Pyrroline-5-carboxylate <=> L-Glutamate 5-semialdehyde. L-Glutamate 5-semialdehyde <=> (S)-1-Pyrroline-5-carboxylate + H2O (R03314). Non-enzymatic.
(3) L-Glutamate 5-semialdehyde => L-Glutamate. L-Glutamate 5-semialdehyde + NADP+ + H2O <=> L-Glutamate + NADPH + H+ (R13148, EC 1.2.1.88). Catalysed by RHH-type transcriptional regulator, proline utilization regulon repressor / proline dehydrogenase / delta 1-pyrroline-5-carboxylate dehydrogenase: putA.

[Further reactions]
* gamma-L-Glutamylputrescine => gamma-Glutamyl-gamma-aminobutyraldehyde. gamma-L-Glutamylputrescine + H2O + Oxygen <=> gamma-Glutamyl-gamma-aminobutyraldehyde + Ammonia + Hydrogen peroxide (R07415, EC 1.4.3.-). Catalysed by gamma-glutamylputrescine oxidase: ordL (STMDT2_30221).
* (S)-1-Pyrroline-5-carboxylate <=> L-Proline. L-Proline + NAD+ <=> (S)-1-Pyrroline-5-carboxylate + NADH + H+ (R01248, EC 1.5.1.2). Catalysed by pyrroline-5-carboxylate reductase: proC.
* L-Ornithine => Putrescine. L-Ornithine <=> Putrescine + CO2 (R00670, EC 4.1.1.17). Catalysed by ornithine decarboxylase: speC (STMDT2_30091), speF (STMDT2_06851).
* 4-Aminobutyraldehyde => 4-Aminobutanoate. 4-Aminobutyraldehyde + NAD+ + H2O <=> 4-Aminobutanoate + NADH + H+ (R02549, EC 1.2.1.19). Catalysed by aminobutyraldehyde dehydrogenase: STMDT2_15201.
* Putrescine => N-Acetylputrescine. Acetyl-CoA + Putrescine <=> CoA + N-Acetylputrescine (R01154, EC 2.3.1.57). Catalysed by diamine N-acetyltransferase: speG (STMDT2_14291).
* Putrescine => 4-Aminobutyraldehyde. Putrescine + 2-Oxoglutarate <=> 4-Aminobutyraldehyde + L-Glutamate (R01155, EC 2.6.1.82). Catalysed by putrescine aminotransferase: STMDT2_31111.
* Creatinine => N-Methylhydantoin. Creatinine + H2O <=> N-Methylhydantoin + Ammonia (R02922, EC 3.5.4.21). Catalysed by cytosine/creatinine deaminase: codA (STMDT2_32261).
* L-Glutamate 5-semialdehyde => L-Glutamate. L-Glutamate 5-semialdehyde + NAD+ + H2O <=> L-Glutamate + NADH + H+ (R00245, EC 1.2.1.88). Catalysed by RHH-type transcriptional regulator, proline utilization regulon repressor / proline dehydrogenase / delta 1-pyrroline-5-carboxylate dehydrogenase: putA.
* (S)-1-Pyrroline-5-carboxylate => L-Glutamate. (S)-1-Pyrroline-5-carboxylate + NAD+ + 2 H2O <=> L-Glutamate + NADH + H+ (R00707, EC 1.2.1.88). Catalysed by RHH-type transcriptional regulator, proline utilization regulon repressor / proline dehydrogenase / delta 1-pyrroline-5-carboxylate dehydrogenase: putA.
* L-1-Pyrroline-3-hydroxy-5-carboxylate => Hydroxyproline. Hydroxyproline + NAD+ <=> L-1-Pyrroline-3-hydroxy-5-carboxylate + NADH + H+ (R03291, EC 1.5.1.2). Catalysed by pyrroline-5-carboxylate reductase: proC.
* L-1-Pyrroline-3-hydroxy-5-carboxylate => Hydroxyproline. Hydroxyproline + NADP+ <=> L-1-Pyrroline-3-hydroxy-5-carboxylate + NADPH + H+ (R03293, EC 1.5.1.2). Catalysed by pyrroline-5-carboxylate reductase: proC.
* L-4-Hydroxyglutamate semialdehyde => L-erythro-4-Hydroxyglutamate. L-erythro-4-Hydroxyglutamate + NADH + H+ <=> L-4-Hydroxyglutamate semialdehyde + NAD+ + H2O (R05051, EC 1.2.1.88). Catalysed by RHH-type transcriptional regulator, proline utilization regulon repressor / proline dehydrogenase / delta 1-pyrroline-5-carboxylate dehydrogenase: putA.
* L-erythro-4-Hydroxyglutamate => (4R)-4-Hydroxy-2-oxoglutarate. L-erythro-4-Hydroxyglutamate + 2-Oxoglutarate <=> (4R)-4-Hydroxy-2-oxoglutarate + L-Glutamate (R05052, EC 2.6.1.1). Catalysed by aspartate aminotransferase: aspC (STMDT2_09341).
* L-1-Pyrroline-3-hydroxy-5-carboxylate => L-erythro-4-Hydroxyglutamate. L-1-Pyrroline-3-hydroxy-5-carboxylate + NAD+ + 2 H2O <=> L-erythro-4-Hydroxyglutamate + NADH + H+ (R04444, EC 1.2.1.88). Catalysed by RHH-type transcriptional regulator, proline utilization regulon repressor / proline dehydrogenase / delta 1-pyrroline-5-carboxylate dehydrogenase: putA.
* L-1-Pyrroline-3-hydroxy-5-carboxylate => L-erythro-4-Hydroxyglutamate. L-1-Pyrroline-3-hydroxy-5-carboxylate + NADP+ + 2 H2O <=> L-erythro-4-Hydroxyglutamate + NADPH + H+ (R04445, EC 1.2.1.88). Catalysed by RHH-type transcriptional regulator, proline utilization regulon repressor / proline dehydrogenase / delta 1-pyrroline-5-carboxylate dehydrogenase: putA.
* Peptide => L-Proline. Peptide + H2O <=> L-Proline + Peptide (R00135, EC 3.4.11.5). Catalysed by proline iminopeptidase: STMDT2_13121.

[Compounds on the reference map, across all species]
Peptide; S-Adenosyl-L-methionine; Pyruvate; L-Glutamate; Glyoxylate; L-Arginine; L-Ornithine; Urea; Putrescine; L-Proline; Agmatine; Sarcosine; p-Coumaroyl-CoA; Creatine; Spermidine; 4-Aminobutanoate; Feruloyl-CoA; 5-Aminopentanoate; N-Carbamoylputrescine; L-Aspartate 4-semialdehyde; Nitric oxide; 4-Aminobutyraldehyde; Guanidinoacetate; Spermine; D-Proline; Creatinine; Homocarnosine; 1,3-Diaminopropane; 4-Guanidinobutanoate; N-Carbamoylsarcosine; 5-Amino-2-oxopentanoic acid; S-Adenosylmethioninamine; Hydroxyproline; L-Glutamate 5-semialdehyde; N-Acetyl-L-glutamate 5-semialdehyde; Nopaline; Phosphocreatine; N-Methylhydantoin; 4-Guanidinobutanal; N-Acetylputrescine; 4-Acetamidobutanoate; 4-Guanidinobutanamide; Phosphoguanidinoacetate; L-Glutamyl 5-phosphate; N2-Succinyl-L-arginine; Norspermidine; N2-Succinyl-L-ornithine; 1-Pyrroline-2-carboxylate; 5-Guanidino-2-oxopentanoate; (S)-1-Pyrroline-5-carboxylate; Octopine; L-1-Pyrroline-3-hydroxy-5-carboxylate; trans-3-Hydroxy-L-proline; N-Succinyl-L-glutamate; N-Succinyl-L-glutamate 5-semialdehyde; N(omega)-Hydroxyarginine; N4-Acetylaminobutanal; L-4-Hydroxyglutamate semialdehyde; L-Arginine phosphate; (4R)-4-Hydroxy-2-oxoglutarate; L-erythro-4-Hydroxyglutamate; Feruloylputrescine; gamma-L-Glutamylputrescine; gamma-Glutamyl-gamma-aminobutyraldehyde; 4-(L-gamma-Glutamylamino)butanoate; Carboxyspermidine; Carboxynorspermidine; p-Coumaroylputrescine; cis-3-Hydroxy-L-proline

[Modules complete in this genome]
* Polyamine biosynthesis, arginine => agmatine => putrescine => spermidine (M00133)
* Proline biosynthesis, glutamate => proline (M00015)
* Arginine succinyltransferase pathway, arginine => glutamate (M00879)
* Proline degradation, proline => glutamate (M00970)

[Related pathways]
* Citrate cycle (TCA cycle); Arginine biosynthesis; Alanine, aspartate and glutamate metabolism; Glycine, serine and threonine metabolism; Cysteine and methionine metabolism; Lysine degradation; beta-Alanine metabolism; D-Amino acid metabolism; Glutathione metabolism; Glyoxylate and dicarboxylate metabolism; Butanoate metabolism; Pantothenate and CoA biosynthesis
